One subsystem of AGORA2 Staphylococcus aureus M0660, a genome-scale metabolic model of Staphylococcus aureus M0660, version 2.01: 9 reactions and 6 genes.

reaction | equation | compartment | EC | gene rule | PMID
6-phospho-beta-galactosidase | H2O + Lactose 6-phosphate ⇌ 6-Phospho-D-galactose + D-glucose | cytosol | 3.2.1.85 | - | -
6-phospho-beta-galactosidase | H2O + Lactose 6-phosphate ⇌ 6-Phospho-D-galactose + beta D-glucose | cytosol | 3.2.1.85 | B458_RS04265 | -
galactose-6-phosphate isomerase | 6-Phospho-D-galactose ⇌ D-Tagatose 6-phosphate | cytosol | 5.3.1.26 | - | -
Galactitol-1-phosphate dehydrogenase | Galactitol 1-phosphate + NAD+ ⇌ H+ + NADH + D-Tagatose 6-phosphate | cytosol | 1.1.1.251 | B458_RS13755 | -
Galactokinase | ATP + D-Galactose → ADP + D-galactopyranose 1-phosphate + H+ | cytosol | 2.7.1.6 | - | -
UDPglucose-Hexose-1-Phosphate Uridylyltransferase | D-galactopyranose 1-phosphate + UDPglucose ⇌ D-Glucose 1-phosphate + UDP-D-galactose(2-) | cytosol | 2.7.7.12 | - | -
UTP-Glucose-1-Phosphate Uridylyltransferase | D-Glucose 1-phosphate + H+ + UTP ⇌ Diphosphate + UDPglucose | cytosol | 2.7.7.9 | B458_RS05760 | -
UDPglucose 4-Epimerase | UDPglucose ⇌ UDP-D-galactose(2-) | cytosol | 5.1.3.2 | B458_RS07565 or B458_RS07390 | -
Tagatose-bisphosphate aldolase | D-Tagatose 1,6-biphosphate ⇌ Dihydroxyacetone phosphate + Glyceraldehyde 3-phosphate | cytosol | 4.1.2.40 | B458_RS04280 | -

Subsystem: Galactose metabolism